PnecC-FNE-F8_SEED_model (celawson87/reverseEcology): Glycolysis / Gluconeogenesis
Organism: an organism or community that the file does not name
18 reactions and 20 genes.
The model file names no subsystems; reactions are grouped by the subsystem or pathway that their identifiers have in BiGG, VMH, KEGG or MetaCyc, so a group may be only a fragment of its pathway.

reaction | equation | compartment | EC | gene rule | PMID
rxn00459_c0: 2-Phospho-D-glycerate hydro-lyase | 2-Phospho-D-glycerate <=> H2O + Phosphoenolpyruvate | cytosol_0 | 4.2.1.11 | PnecC-FNE-F8_CDS_3002 | -
rxn00148_c0: ATP:pyruvate O2-phosphotransferase | ATP + Pyruvate <=> Phosphoenolpyruvate + ADP | cytosol_0 | 2.7.1.40 | PnecC-FNE-F8_CDS_4020 | -
rxn00704_c0: alpha-D-Glucose 1-phosphate 1,6-phosphomutase | Glucose-1-phosphate <=> D-glucose-6-phosphate | cytosol_0 | 5.4.2.2 | PnecC-FNE-F8_CDS_3212 | -
rxn01977_c0: alpha-D-Glucose 6-phosphate ketol-isomerase | D-glucose-6-phosphate <=> beta-D-Glucose 6-phosphate | cytosol_0 | 5.1.3.15 | PnecC-FNE-F8_CDS_3213 | -
rxn02380_c0: beta-D-Glucose 6-phosphate ketol-isomerase | beta-D-Glucose 6-phosphate <=> D-fructose-6-phosphate | cytosol_0 | 5.3.1.9 | PnecC-FNE-F8_CDS_3213 | -
rxn00499_c0: (S)-Lactate:NAD+ oxidoreductase | L-Lactate + NAD <=> H+ + Pyruvate + NADH | cytosol_0 | 1.1.1.27 | PnecC-FNE-F8_CDS_3324 or PnecC-FNE-F8_CDS_3981 | -
rxn00011_c0: pyruvate:thiamin diphosphate acetaldehydetransferase | H+ + Pyruvate + TPP => 2-Hydroxyethyl-ThPP + CO2 | cytosol_0 | 2.2.1.6 | (PnecC-FNE-F8_CDS_2611 and PnecC-FNE-F8_CDS_2610) or PnecC-FNE-F8_CDS_2503 or PnecC-FNE-F8_CDS_4012 | -
rxn00544_c0: rxn00544 | Acetaldehyde + TPP <=> 2-Hydroxyethyl-ThPP | cytosol_0 | 4.1.1.1 | PnecC-FNE-F8_CDS_4012 | -
rxn02342_c0: 2-(alpha-Hydroxyethyl)thiamine diphosphate:lipoamide | Lipoamide + 2-Hydroxyethyl-ThPP <=> S-Acetyldihydrolipoamide + TPP | cytosol_0 | 1.2.4.1 | PnecC-FNE-F8_CDS_2503 | -
rxn01871_c0: acetyl-CoA:enzyme N6-(dihydrolipoyl)lysine S-acetyltransferase | Dihydrolipoamide + Acetyl-CoA <=> CoA + S-Acetyldihydrolipoamide | cytosol_0 | 2.3.1.12 | PnecC-FNE-F8_CDS_2502 | -
rxn00305_c0: GTP:oxaloacetate carboxy-lyase (transphosphorylating) | H+ + Oxaloacetate + GTP => CO2 + Phosphoenolpyruvate + GDP | cytosol_0 | 4.1.1.32 | PnecC-FNE-F8_CDS_4320 | -
rxn00781_c0: D-Glyceraldehyde-3-phosphate:NAD+ oxidoreductase(phosphorylating) | Glyceraldehyde3-phosphate + Phosphate + NAD <=> NADH + 1,3-Bisphospho-D-glycerate | cytosol_0 | 1.2.1.13 | PnecC-FNE-F8_CDS_2810 | -
rxn01100_c0: ATP:3-phospho-D-glycerate 1-phosphotransferase | H+ + ATP + 3-Phosphoglycerate <=> ADP + 1,3-Bisphospho-D-glycerate | cytosol_0 | 2.7.2.3 | PnecC-FNE-F8_CDS_4021 | -
rxn00543_c0: Ethanol:NAD+ oxidoreductase | Ethanol + NAD <=> H+ + NADH + Acetaldehyde | cytosol_0 | 1.1.1.1 | PnecC-FNE-F8_CDS_4523 | -
rxn00506_c0: Acetaldehyde:NAD+ oxidoreductase | H2O + NAD + Acetaldehyde => 2 H+ + NADH + Acetate | cytosol_0 | 1.2.1.3 | PnecC-FNE-F8_CDS_3035 or PnecC-FNE-F8_CDS_3667 | -
rxn00175_c0: Acetate:CoA ligase (AMP-forming) | H+ + ATP + Acetate + CoA <=> AMP + PPi + Acetyl-CoA | cytosol_0 | 6.2.1.1 | PnecC-FNE-F8_CDS_3824 | -
rxn01106_c0: 2-Phospho-D-glycerate 2,3-phosphomutase | 2-Phospho-D-glycerate <=> 3-Phosphoglycerate | cytosol_0 | 5.4.2.4 | PnecC-FNE-F8_CDS_4142 | -
rxn00747_c0: D-Glyceraldehyde-3-phosphate ketol-isomerase | Glyceraldehyde3-phosphate <=> Glycerone-phosphate | cytosol_0 | 5.3.1.1 | PnecC-FNE-F8_CDS_2600 | -